1415775.6 (emmamglass/PATHGENN): Nitrogen metabolism
Organism: Clostridium baratii str. Sullivan
7 reactions and 15 genes.
The model file names no subsystems; reactions are grouped by the subsystem or pathway that their identifiers have in BiGG, VMH, KEGG or MetaCyc, so a group may be only a fragment of its pathway.
Gene identifiers with a prefix, such as cbv:U729_978, appear to be sequence matches in KEGG and can belong to other species.

1. Hydroxylamine Reductase (Nadh), EC 1.7.1.10, 1.7.99.1
   Hydroxylamine + NADH + 2 H+ => NH3 + H2O + NAD  (cytosol)
   Genes: cbv:U729_978 or mew:MSWAN_2151 or cle:Clole_1194 or cbv:U729_411 or cbv:U729_62

2. ATP:carbamate phosphotransferase, EC 2.7.2.2
   Carbamate + ATP <=> ADP + Carbamoylphosphate  (cytosol)
   Genes: haxi:HAALTHF_04080n or cbv:U729_1172 or cbv:U729_1173

3. ethylnitronate:oxygen 2-oxidoreductase (nitrite-forming), EC 1.13.12.16
   Ethylnitronate + O2 + H+ + FMNH2 <=> H2O + FMN + Acetaldehyde + Nitrite  (cytosol)
   Genes: cbv:U729_1683 or amij:EQM06_11510

4. Nitrite:ferredoxin oxidoreductase, EC 1.7.7.2
   Nitrite + H2O + 2 Oxidizedferredoxin <=> Nitrate + 3 H+ + 2 Reducedferredoxin  (cytosol)
   Genes: cbv:U729_1819

5. reduced ferredoxin:dinitrogen oxidoreductase (ATP-hydrolysing), EC 1.18.6.1
   N2 + 16 H2O + 16 ATP + 8 Reducedferredoxin <=> 16 ADP + 16 Phosphate + 2 NH3 + 6 H+ + 8 Oxidizedferredoxin + H2  (cytosol)
   Genes: psor:RSJ16_04625 or rsq:Rsph17025_0774

6. Ferredoxin--Nitrite Reductase, EC 1.7.7.1
   7 H+ + Nitrite + 6 Reducedferredoxin <=> 2 H2O + NH3 + 6 Oxidizedferredoxin  (cytosol)
   Genes: cbv:U729_1400

7. ammonium-hydroxide:NADP+ oxidoreductase, EC 1.7.1.4
   3 NADH + 4 H+ + Nitrite => NH4OH + H2O + 3 NAD  (cytosol)
   Genes: bcir:C2I06_01465